. (ModelSEED/MicrobiomeNotebooks): Peptidoglycan biosynthesis
Organism: [Clostridium] scindens ATCC 35704
7 reactions and 5 genes.
The model file names no subsystems; reactions are grouped by the subsystem or pathway that their identifiers have in BiGG, VMH, KEGG or MetaCyc, so a group may be only a fragment of its pathway.

- ATP + Ala-Ala + UDP-N-acetylmuramoyl-L-alanyl-gamma-D-glutamyl-L-lysine => ADP + Phosphate + H+ + UDPMurAc(oyl-L-Ala-D-gamma-Glu-L-Lys-D-Ala-D-Ala) in the cytosol. UDP-N-acetylmuramoyl-L-alanyl-D-glutamyl-L-lysine:alanyl-D-alanine (EC 6.3.2.10), encoded by AHPNMI_01145.
- Undecaprenylphosphate + UDPMurAc(oyl-L-Ala-D-gamma-Glu-L-Lys-D-Ala-D-Ala) <=> UMP + MurAc(oyl-L-Ala-D-gamma-Glu-L-Lys-D-Ala-D-Ala)-diphospho- undecaprenol in the cytosol. UDPMurAc(oyl-L-Ala-D-gamma-Glu-L-Lys-D-Ala-D-Ala):undecaprenyl-phosphate phospho-N-acetylmuramoyl-pentapeptide-transferase (EC 2.7.8.13), encoded by AHPNMI_11160.
- Undecaprenylphosphate + UDP-N-acetylmuramoyl-L-alanyl-D-glutamyl-6-carboxy-L-lysyl-D-alanyl- D-alanine <=> UMP + Undecaprenyl-diphospho-N-acetylmuramoyl-L-alanyl-D-glutamyl-meso-2-6-diaminopimeloyl-D-alanyl-D-alanine in the cytosol. UDP-N-acetylmuramoyl-L-alanyl-gamma-D-glutamyl-meso-2,6-diaminopimeloyl-D-alanyl-D-alanine:undecaprenyl-phosphate phospho-N-acetylmuramoyl-pentapeptide-transferase (EC 2.7.8.13), encoded by AHPNMI_11160.
- UDP-N-acetylglucosamine + Undecaprenyl-diphospho-N-acetylmuramoyl-L-alanyl-D-glutamyl-meso-2-6-diaminopimeloyl-D-alanyl-D-alanine <=> UDP + Undecaprenyl-diphospho-N-acetylmuramoyl--N-acetylglucosamine-L-ala-D-glu-meso-2-6-diaminopimeloyl-D-ala-D-ala in the cytosol. UDP-N-acetyl-D-glucosamine:undecaprenyl-diphospho-N-acetylmuramoyl-L-alanyl-gamma-D-glutamyl-meso-2,6-diaminopimeloyl-D-alanyl-D-alanine 4-beta-N-acetylglucosaminlytransferase (EC 2.4.1.227), encoded by AHPNMI_17585.
- UDP-N-acetylglucosamine + MurAc(oyl-L-Ala-D-gamma-Glu-L-Lys-D-Ala-D-Ala)-diphospho- undecaprenol <=> UDP + Undecaprenyl-diphospho-N-acetylmuramoyl-(N-acetylglucosamine)-L-alanyl-gamma-D-glutamyl-L-lysyl-D-alanyl-D-alanine in the cytosol. UDP-N-acetyl-D-glucosamine:N-acetyl-alpha-D-muramyl(oyl-L-Ala-gamma-D-Glu-L-Lys-D-Ala-D-Ala)-diphosphoundecaprenol 4-beta-N-acetylglucosaminlytransferase (EC 2.4.1.227), encoded by AHPNMI_17585.
- ATP + NH3 + Undecaprenyl-diphospho-N-acetylmuramoyl-(N-acetylglucosamine)-L-alanyl-gamma-D-glutamyl-L-lysyl-D-alanyl-D-alanine => ADP + Phosphate + H+ + Undecaprenyl-diphospho-N-acetylmuramoyl-(N-acetylglucosamine)-L-alanyl-D-isoglutaminyl-L-lysyl-D-alanyl-D-alanine in the cytosol. Undecaprenyl-diphospho-N-acetylmuramoyl-(N-acetylglucosamine)-L-alanyl-gamma-D-glutamyl-L-lysyl-D-alanyl-D-alanine:ammonia ligase (ADP-forming) (EC 6.3.5.-), encoded by AHPNMI_02320.
- H2O + Bactoprenyl diphosphate => Phosphate + 2 H+ + Undecaprenylphosphate in the cytosol. Undecaprenyl-diphosphate phosphohydrolase (EC 3.6.1.27), encoded by AHPNMI_14960.